1403338.3 (emmamglass/PATHGENN): superpathway of phospholipid biosynthesis I (bacteria)
Organism: Porphyromonas gingivalis A7A1-28
3 reactions.
The model file names no subsystems; reactions are grouped by the subsystem or pathway that their identifiers have in BiGG, VMH, KEGG or MetaCyc, so a group may be only a fragment of its pathway.

1. Acyl-Coa:Sn-Glycerol-3-Phosphate 1-O-Acyltransferase, EC 2.3.1.15
   strcoa + Glycerol-3-phosphate ⇌ 1-octadecanoyl-sn-glycerol 3-phosphate + CoA  (cytosol)

2. 1-Acylglycerolphosphate Acyltransferase, EC 2.3.1.51
   strcoa + 1-octadecanoyl-sn-glycerol 3-phosphate ⇌ CoA + (2R)-2,3-bis(octadecanoyloxy)propyl phosphate  (cytosol)

3. Cytidine Diphosphoglyceride Pyrophosphorylase, EC 2.7.7.41
   (2R)-2,3-bis(octadecanoyloxy)propyl phosphate + CTP ⇌ CDP-1,2-dioctadecanoylglycerol + PPi  (cytosol)